One subsystem of Mada85 (Talon-Jost/SynCom), a genome-scale metabolic model of an organism or community that the file does not name: 3 reactions and 4 genes.

1. malonyl-CoA carboxy-lyase (acetyl-CoA-forming), EC 4.1.1.9
   H+ + Malonyl-CoA → CO2 + Acetyl-CoA  (cytosol)
   Genes: gnl_DSMZ_unitig_0_quiver_consensus_1952090_1953304

2. Methylmalonyl-CoA carboxy-lyase, EC 4.1.1.9
   Methylmalonyl-CoA → CO2 + Propionyl-CoA  (cytosol)
   Genes: gnl_DSMZ_unitig_0_quiver_consensus_1952090_1953304

3. methylmalonyl-CoA carboxy-lyase, EC 4.1.1.9
   H+ + L-methylmalonyl-CoA → CO2 + Propionyl-CoA  (cytosol)
   Genes: gnl_DSMZ_unitig_0_quiver_consensus_1952090_1953304 or gnl_DSMZ_unitig_0_quiver_consensus_1953370_1954752 or gnl_DSMZ_unitig_0_quiver_consensus_2374985_2376556 or gnl_DSMZ_unitig_0_quiver_consensus_2390629_2389214

Subsystem: tetracenomycin C biosynthesis